One subsystem of AGORA2 Acinetobacter junii SH205, a genome-scale metabolic model of Acinetobacter junii SH205, version 2.01: 12 reactions and 16 genes.

- D-Erythrose 4-phosphate + H2O + Phosphoenolpyruvate -> 2-Dehydro-3-deoxy-D-arabino-heptonate 7-phosphate + phosphate in the cytosol. 3-deoxy-D-arabino-heptulosonate 7-phosphate synthetase (EC 4.1.2.15), encoded by 575587.3.peg.800 or 575587.3.peg.850. MetaNetX MNXR1486.
- 2-Dehydro-3-deoxy-D-arabino-heptonate 7-phosphate -> 3-Dehydroquinate + phosphate in the cytosol. 3-dehydroquinate synthase (EC 4.2.3.4), encoded by 575587.3.peg.2158. MetaNetX MNXR1594.
- 3-Dehydroquinate -> 3-Dehydroshikimate + H2O in the cytosol. 3-dehydroquinate dehydratase, irreversible (EC 4.2.1.10), encoded by 575587.3.peg.983. MetaNetX MNXR55233.
- 3-Dehydroshikimate + H+ + NADPH <-> NADP+ + Shikimate in the cytosol. shikimate dehydrogenase (EC 1.1.1.25), encoded by 575587.3.peg.2081. MetaNetX MNXR55917.
- ATP + Shikimate -> ADP + H+ + Shikimate 5-phosphate in the cytosol. shikimate kinase (EC 2.7.1.71), encoded by 575587.3.2159_1.peg. MetaNetX MNXR4842.
- Phosphoenolpyruvate + Shikimate 5-phosphate <-> 5-O-(1-Carboxyvinyl)-3-phosphoshikimate + phosphate in the cytosol. 3-phosphoshikimate 1-carboxyvinyltransferase (EC 2.5.1.19), encoded by 575587.3.697_23.peg. MetaNetX MNXR4464.
- 5-O-(1-Carboxyvinyl)-3-phosphoshikimate -> chorismate + phosphate in the cytosol. chorismate synthase (EC 4.2.3.5), encoded by 575587.3.872_9.peg. MetaNetX MNXR1160.
- chorismate -> Prephenate in the cytosol. chorismate mutase (EC 5.4.99.5), encoded by 575587.3.696_10_13.peg. MetaNetX MNXR1159.
- L-Arogenate + Oxaloacetate <-> L-aspartate + Prephenate in the cytosol. L-arogenate:2-oxoglutarate aminotransferase (EC 2.6.1.57), encoded by 575587.3.1111_21.peg or 575587.3.1768_20.peg or 575587.3.1905_21.peg or 575587.3.1961_21.peg or 575587.3.2889_16.peg or 575587.3.559_21.peg. MetaNetX MNXR8691.
- H+ + Prephenate -> CO2 + H2O + keto-phenylpyruvate in the cytosol. prephenate dehydratase (EC 4.2.1.51), encoded by 575587.3.696_10_13.peg. MetaNetX MNXR4404.
- 2-Oxoglutarate + L-phenylalanine <-> L-glutamate + keto-phenylpyruvate in the cytosol. Phenylalanine Transaminase (EC 2.6.1.1, 2.6.1.42, 2.6.1.5, 2.6.1.57, 2.6.1.58, 2.6.1.9), encoded by 575587.3.1111_21.peg or 575587.3.1768_20.peg or 575587.3.1905_21.peg or 575587.3.1961_21.peg or 575587.3.2889_16.peg or 575587.3.559_21.peg. Rhea 25155; KEGG R00694; MetaNetX MNXR102631.
- O2 + keto-phenylpyruvate -> 2-Hydroxyphenylacetate + CO2 in the cytosol. Phenylpyruvate:Oxygen Oxidoreductase (Hydroxylating, Decarboxylating) (EC 1.13.11.27), encoded by 575587.3.peg.995. Rhea 31110; KEGG R01372; MetaNetX MNXR103126.

Subsystem: Phenylalanine metabolism